Transport of unknown mechanism in an organism or community that the file does not name
Subsystem of P3_E10 (Mvgnu/glyclact), a genome-scale metabolic model of an organism or community that the file does not name. It holds 4 reactions.
The model file names no subsystems; reactions are grouped by the subsystem or pathway that their identifiers have in BiGG, VMH, KEGG or MetaCyc, so a group may be only a fragment of its pathway.

reaction | equation | compartment | EC | gene rule | PMID
Acetamide transport, extracellular | Acetamide [extracellular space] → Acetamide [cytosol] | several | - | - | -
Release of biotin across the basolatral membrane | Biotin [cytosol] ⇌ Biotin [extracellular space] | several | - | - | -
HAMt | Hydroxylamine [extracellular space] → Hydroxylamine [cytosol] | several | - | - | -
IBTOLt | Isobutanol [cytosol] → Isobutanol [extracellular space] | several | - | - | -